lane122s000542_bin.1.s (franciscozorrilla/soil_auxo): genome-scale metabolic model of an organism or community that the file does not name
File lane122s000542_bin.1.s.xml in the GitHub repository franciscozorrilla/soil_auxo.
Description: This model was built with CarveMe version 1.5.1

The model has 1439 reactions, 1027 metabolites and 546 genes. Metabolites by compartment: cytosol 681, extracellular space 183, periplasm 163.
The model file names no subsystems; reactions are grouped by the subsystem or pathway that their identifiers have in BiGG, VMH, KEGG or MetaCyc, so a group may be only a fragment of its pathway.

Subsystems (reactions, genes):
- Exchange and demand reactions: 182, 0
- Transport, Inner Membrane: 136, 101
- Transport: 116, 97
- Alternate Carbon Metabolism: 97, 74
- Nucleotide Salvage Pathway: 90, 38
- Cofactor and Prosthetic Group Biosynthesis: 66, 34
- Glycerophospholipid metabolism: 65, 4
- Transport, Outer Membrane Porin: 61, 0
- Membrane Lipid Metabolism: 49, 12
- Cell Envelope Biosynthesis: 40, 9
- Inorganic Ion Transport and Metabolism: 34, 31
- Transport, extracellular: 28, 27
- Arginine and proline metabolism: 21, 17
- Murein Recycling: 19, 12
- Tyrosine, Tryptophan, and Phenylalanine Metabolism: 18, 9
- Methionine Metabolism: 17, 7
- Glycolysis / Gluconeogenesis: 17, 22
- Valine, leucine, and isoleucine metabolism: 16, 6
- Oxidative Phosphorylation: 16, 11
- Purine and Pyrimidine Biosynthesis: 15, 5
- Carbohydrates and related molecules: 14, 8
- Cysteine Metabolism: 12, 9
- Threonine and Lysine Metabolism: 12, 9
- Transport, Outer Membrane: 10, 0
- Glycine and Serine Metabolism: 10, 7
- Histidine metabolism: 10, 5
- Murein Biosynthesis: 10, 4
- Amino Acid Metabolism: 9, 4
- Amino acids and related molecules: 9, 5
- Valine, leucine and isoleucine degradation: 9, 5
- 4 hydroxyphenylacetate catabolism: 8, 5
- Nitrogen metabolism: 8, 5
- Reactions with no subsystem: 8, 2
- Pyruvate metabolism: 7, 5
- Pentose phosphate pathway: 7, 3
- Fatty Acid Metabolism: 7, 0
- Folate Metabolism: 7, 6
- Lipids: 6, 6
- Nucleotide Metabolism: 5, 3
- Glycine, serine and threonine metabolism: 5, 5
- Alanine and Aspartate Metabolism: 5, 3
- Lysine metabolism: 5, 4
- Glyoxylate Metabolism: 4, 3
- Citric Acid Cycle: 4, 3
- Cofactor and Prosthetic Group Metabolism: 4, 4
- Galactose metabolism: 4, 2
- Fatty acid synthesis: 4, 4
- Xylan Metabolism: 4, 2
- Anaplerotic Reactions: 4, 5
- Transport, ABC system: 3, 0
- Fructose and mannose metabolism: 3, 2
- Propanoate metabolism: 3, 2
- Butanoate metabolism: 3, 1
- Glycerolipid metabolism: 3, 4
- ATP-driven transport: 3, 7
- Alternate Carbon and Nitrogen source, Amines and Polyamines Metabolism: 3, 1
- Starch and sucrose metabolism: 3, 3
- Transport of unknown mechanism: 3, 0
- Energy Metabolism: 3, 1
- Fatty acid activation: 3, 3
- Central Metabolism: 3, 4
- Nucleotides and nucleic acids: 3, 2
- Fatty Acid Degradation: 2, 4
- Selenoamino acid metabolism: 2, 2
- Methylglyoxal Metabolism: 2, 3
- Pentose and glucuronate interconversions: 2, 2
- Aromatic Compound degradation: 2, 1
- Secondary transporters: 2, 1
- Membrane bioenergetics: 2, 2
- Glyoxylate and dicarboxylate metabolism: 2, 2
- Folate biosynthesis: 2, 0
- Phenylacetyl-CoA pathway: 2, 5
- Phosphate and sulfur: 2, 0
- PEP-dependent transporter: 2, 0
- Glucan Metabolism: 2, 3
- Glutamate metabolism: 2, 2
- Tyrosine metabolism: 2, 2
- Sulfur metabolism: 2, 0
- Biomass and maintenance functions: 2, 2
- 1 2 Propanediol Catabolism: 1, 0
- Pantothenate and CoA biosynthesis: 1, 0
- Ubiquinone and other terpenoid-quinone biosynthesis: 1, 0
- Benzoate degradation: 1, 2
- Urea cycle and metabolism of amino groups: 1, 0
- Aminosugars metabolism: 1, 0
- Nucleotides: 1, 1
- IMP Biosynthesis: 1, 0
- Redox Metabolism: 1, 1
- Lysine degradation: 1, 0
- Alternate Carbon and Nitrogen source, Dipeptide Metabolism: 1, 0
- beta-Alanine metabolism: 1, 0
- Nicotinate and nicotinamide metabolism: 1, 1
- ROS Detoxification: 1, 1
- Lysine biosynthesis: 1, 0
- Alternate Carbon, Ascorbate and Aldarate Metabolism: 1, 0
- Alternate Carbon and Nitrogen source, D Amino acids Metabolism: 1, 0
- Energy Production and Conversion: 1, 0
- Iron uptake and metabolism: 1, 0
- One carbon pool by folate: 1, 0
- Mannan Metabolism: 1, 0
- Carbohydrate Metabolism: 1, 1
- Terpenoid backbone biosynthesis: 1, 0
- Transport, solvent extrusion: 1, 0
- Fatty acid elongation: 1, 2
- Channel-type facilitator: 1, 5
- Laminarine Metabolism: 1, 2
- Cofactor and Prosthetic Group Biosynthesis, Terpenoid backbone biosynthesis: 1, 0
- Inositol Metabolism: 1, 1
- Lipid Metabolism: 1, 0
- Purine metabolism: 1, 1
- Other: 1, 0
- NO3 transport: 1, 0
- Aromatic Acid Breakdown: 1, 1
- Phenylalanine metabolism: 1, 5
- Glyoxylate Biosynthesis: 1, 0
- Vitamins and Cofactor Biosynthesis: 1, 0
- Purine metabolism (De novo): 1, 0
- Translation: 1, 1
- Phenylalanine, tyrosine and tryptophan biosynthesis: 1, 0
- Raffinose Metabolism: 1, 1
- Alternate Carbon source: 1, 1
- Glycogen and sucrose metabolism: 1, 0
- Stickland Reaction: 1, 0
- Oxidoreduction of electron transfer metabolites: 1, 1
- FUM transport: 1, 1
- Nucleotide interconversion: 1, 0
- Thiamine metabolism: 1, 0
- Tryptophan metabolism: 1, 2
- Amino sugar and nucleotide sugar metabolism: 1, 0
- Cofactor biosynthesis: Folate biosynthesis: 1, 0
- Vitamin B6 metabolism: 1, 0

Biomass reaction Biomass reaction: 0.000223 10-Formyltetrahydrofolate + 0.513689 L-Alanine + 0.000223 S-Adenosyl-L-methionine + 0.295792 L-Arginine + 0.241055 L-Asparagine + 0.241055 L-Aspartate + 54.1248 ATP + 0.005205 Calcium + 0.005205 Chloride + 0.000576 Coenzyme A + 0.0001 Co2+ + 0.133508 CTP + 0.000709 Copper + 0.09158 L-Cysteine + 0.026166 DATP + 0.027017 DCTP + 0.027017 DGTP + 0.026166 DTTP + 0.000223 Flavin adenine dinucleotide oxidized + 0.006715 Fe2+ + 0.007808 Iron (Fe3+) + 0.26316 L-Glutamine + 0.26316 L-Glutamate + 0.612638 Glycine + 0.215096 GTP + 48.6015 H2O + 0.094738 L-Histidine + 0.290529 L-Isoleucine + 0.195193 Potassium + 0.450531 L-Leucine + 0.343161 L-Lysine + 0.153686 L-Methionine + 0.008675 Magnesium + 0.000223 5,10-Methylenetetrahydrofolate + 0.000691 Manganese + 0.0001 Menaquinol 8 + 0.001831 Nicotinamide adenine dinucleotide + 0.000447 Nicotinamide adenine dinucleotide phosphate + 0.185265 L-Phenylalanine + 0.221055 L-Proline + 0.000223 Pyridoxal 5'-phosphate + 0.000223 Riboflavin C17H20N4O6 + 0.215792 L-Serine + 0.004338 Sulfate + 0.000223 5,6,7,8-Tetrahydrofolate + 0.000223 Thiamine diphosphate + 0.253687 L-Threonine + 0.056843 L-Tryptophan + 0.137896 L-Tyrosine + 0.1 Undecaprenyl-diphospho-N-acetylmuramoyl-(N-acetylglucosamine)-L-ala-D-glu-meso-2,6-diaminopimeloyl-D-ala-D-ala + 0.144104 UTP + 0.423162 L-Valine + 0.000341 Zinc => 53.95 ADP + 53.95 H+ + 53.9457 Phosphate + 0.773903 Diphosphate